Pathway: Biosynthesis of secondary metabolites - Halomonas sp. FeN2 (part 1 of 3)
KEGG pathway hafn01110
Organism: Halomonas sp. FeN2 (Prokaryotes > Bacteria > other Gammaproteobacteria > Halomonas)
Derived from the reference map by orthology, which does not show that the pathway is active here.
Only part of this genome's gene assignments is listed here.
Class: Pathway map

Valine/isoleucine biosynthesis, pyruvate => valine / 2-oxobutanoate => isoleucine (module M00019, complete in this genome)
1) Pyruvate <=> (S)-2-Acetolactate. (S)-2-Acetolactate + CO2 <=> 2 Pyruvate (R00226, EC 2.2.1.6). Catalysed by acetolactate synthase I/II/III large subunit: KF947_06990, KF947_07610; acetolactate synthase I/III small subunit: ilvN (KF947_06985).
2) (S)-2-Acetolactate <=> 3-Hydroxy-3-methyl-2-oxobutanoic acid (R05071, EC 1.1.1.86). Catalysed by ketol-acid reductoisomerase: ilvC (KF947_06135).
3) 3-Hydroxy-3-methyl-2-oxobutanoic acid <=> (R)-2,3-Dihydroxy-3-methylbutanoate. (R)-2,3-Dihydroxy-3-methylbutanoate + NADP+ <=> 3-Hydroxy-3-methyl-2-oxobutanoic acid + NADPH + H+ (R04440, EC 1.1.1.86). Catalysed by ketol-acid reductoisomerase: ilvC.
* Alternative to steps 2-3: (S)-2-Acetolactate => (R)-2,3-Dihydroxy-3-methylbutanoate. (R)-2,3-Dihydroxy-3-methylbutanoate + NADP+ <=> (S)-2-Acetolactate + NADPH + H+ (R04439, EC 1.1.1.86). Catalysed by ketol-acid reductoisomerase: ilvC.
4) (R)-2,3-Dihydroxy-3-methylbutanoate <=> 3-Methyl-2-oxobutanoic acid. (R)-2,3-Dihydroxy-3-methylbutanoate <=> 3-Methyl-2-oxobutanoic acid + H2O (R04441, EC 4.2.1.9). Catalysed by dihydroxy-acid dehydratase: ilvD (KF947_04000), ilvD (KF947_18880).
5) 3-Methyl-2-oxobutanoic acid <=> L-Valine. L-Valine + 2-Oxoglutarate <=> 3-Methyl-2-oxobutanoic acid + L-Glutamate (R01214, EC 2.6.1.42). Catalysed by branched-chain amino acid aminotransferase: KF947_14505, KF947_15035.
6) New starting compound: 2-Oxobutanoate <=> (S)-2-Aceto-2-hydroxybutanoate. Pyruvate + 2-Oxobutanoate <=> (S)-2-Aceto-2-hydroxybutanoate + CO2 (R08648, EC 2.2.1.6). Catalysed by acetolactate synthase I/II/III large subunit: KF947_06990, KF947_07610; acetolactate synthase I/III small subunit: ilvN.
7) (S)-2-Aceto-2-hydroxybutanoate <=> (R)-3-Hydroxy-3-methyl-2-oxopentanoate (R05069, EC 1.1.1.86). Catalysed by ketol-acid reductoisomerase: ilvC.
8) (R)-3-Hydroxy-3-methyl-2-oxopentanoate <=> (R)-2,3-Dihydroxy-3-methylpentanoate. (R)-2,3-Dihydroxy-3-methylpentanoate + NADP+ <=> (R)-3-Hydroxy-3-methyl-2-oxopentanoate + NADPH + H+ (R05068, EC 1.1.1.86). Catalysed by ketol-acid reductoisomerase: ilvC.
9) (R)-2,3-Dihydroxy-3-methylpentanoate <=> (S)-3-Methyl-2-oxopentanoic acid. (R)-2,3-Dihydroxy-3-methylpentanoate <=> (S)-3-Methyl-2-oxopentanoic acid + H2O (R05070, EC 4.2.1.9). Catalysed by dihydroxy-acid dehydratase: ilvD.
10) (S)-3-Methyl-2-oxopentanoic acid <=> L-Isoleucine. L-Isoleucine + 2-Oxoglutarate <=> (S)-3-Methyl-2-oxopentanoic acid + L-Glutamate (R02199, EC 2.6.1.42). Catalysed by branched-chain amino acid aminotransferase: KF947_14505, KF947_15035.

Heme biosynthesis, plants and bacteria, glutamate => heme (module M00121, complete in this genome)
1) L-Glutamate <=> L-Glutamyl-tRNA(Glu). tRNA(Glu) + L-Glutamate + ATP <=> L-Glutamyl-tRNA(Glu) + Diphosphate + AMP (R05578, EC 6.1.1.17). Catalysed by glutamyl-tRNA synthetase: KF947_17970.
2) L-Glutamyl-tRNA(Glu) <=> (S)-4-Amino-5-oxopentanoate. L-Glutamyl-tRNA(Glu) + NADPH + H+ <=> (S)-4-Amino-5-oxopentanoate + tRNA(Glu) + NADP+ (R04109, EC 1.2.1.70). Catalysed by glutamyl-tRNA reductase: KF947_04345.
3) (S)-4-Amino-5-oxopentanoate <=> 5-Aminolevulinate. 5-Aminolevulinate <=> (S)-4-Amino-5-oxopentanoate (R02272, EC 5.4.3.8). Catalysed by glutamate-1-semialdehyde 2,1-aminomutase: hemL (KF947_11505).
4) 5-Aminolevulinate <=> Porphobilinogen. 2 5-Aminolevulinate <=> Porphobilinogen + 2 H2O (R00036, EC 4.2.1.24). Catalysed by porphobilinogen synthase: hemB (KF947_06585).
5) Porphobilinogen <=> Hydroxymethylbilane. 4 Porphobilinogen + H2O <=> Hydroxymethylbilane + 4 Ammonia (R00084, EC 2.5.1.61). Catalysed by hydroxymethylbilane synthase: hemC (KF947_10500).
6) Hydroxymethylbilane <=> Uroporphyrinogen III. Hydroxymethylbilane <=> Uroporphyrinogen III + H2O (R03165, EC 4.2.1.75). Catalysed by uroporphyrinogen-III synthase: KF947_10505.
7) Uroporphyrinogen III <=> Coproporphyrinogen III. Uroporphyrinogen III <=> Coproporphyrinogen III + 4 CO2 (R03197, EC 4.1.1.37). Catalysed by uroporphyrinogen decarboxylase: hemE (KF947_09965).
8) Coproporphyrinogen III <=> Protoporphyrinogen IX. Coproporphyrinogen III + Oxygen <=> Protoporphyrinogen IX + 2 CO2 + 2 H2O (R03220, EC 1.3.3.3). Catalysed by coproporphyrinogen III oxidase: hemF (KF947_14860). Alternatively: Coproporphyrinogen III + 2 S-Adenosyl-L-methionine <=> Protoporphyrinogen IX + 2 CO2 + 2 L-Methionine + 2 5'-Deoxyadenosine (R06895, EC 1.3.98.3). Catalysed by oxygen-independent coproporphyrinogen III oxidase: hemN (KF947_01245), hemN (KF947_06290).
9) Protoporphyrinogen IX => Protoporphyrin. Reaction R03222 or R09489 or R12605.
10) Protoporphyrin <=> Heme. Protoporphyrin + Fe2+ <=> Heme + 2 H+ (R00310, EC 4.98.1.1). Catalysed by protoporphyrin/coproporphyrin ferrochelatase: KF947_03745.

Riboflavin biosynthesis, plants and bacteria, GTP => riboflavin/FMN/FAD (module M00125, complete in this genome)
1) GTP <=> 2,5-Diamino-6-(5-phospho-D-ribosylamino)pyrimidin-4(3H)-one. GTP + 4 H2O <=> Formate + 2,5-Diamino-6-(5-phospho-D-ribosylamino)pyrimidin-4(3H)-one + 2 Orthophosphate (R00425, EC 3.5.4.25). Catalysed by GTP cyclohydrolase II: ribA (KF947_09960), ribA (KF947_17360); 3,4-dihydroxy 2-butanone 4-phosphate synthase / GTP cyclohydrolase II: ribB (KF947_18835).
2) 2,5-Diamino-6-(5-phospho-D-ribosylamino)pyrimidin-4(3H)-one <=> 5-Amino-6-(5'-phosphoribosylamino)uracil. 2,5-Diamino-6-(5-phospho-D-ribosylamino)pyrimidin-4(3H)-one + H2O <=> 5-Amino-6-(5'-phosphoribosylamino)uracil + Ammonia (R03459, EC 3.5.4.26). Catalysed by diaminohydroxyphosphoribosylaminopyrimidine deaminase / 5-amino-6-(5-phosphoribosylamino)uracil reductase: ribD (KF947_18830).
3) 5-Amino-6-(5'-phosphoribosylamino)uracil <=> 5-Amino-6-(5'-phospho-D-ribitylamino)uracil. 5-Amino-6-(5'-phospho-D-ribitylamino)uracil + NADP+ <=> 5-Amino-6-(5'-phosphoribosylamino)uracil + NADPH + H+ (R03458, EC 1.1.1.193). Catalysed by diaminohydroxyphosphoribosylaminopyrimidine deaminase / 5-amino-6-(5-phosphoribosylamino)uracil reductase: ribD.
4) 5-Amino-6-(5'-phospho-D-ribitylamino)uracil <=> 5-Amino-6-(1-D-ribitylamino)uracil. 5-Amino-6-(5'-phospho-D-ribitylamino)uracil + H2O <=> 5-Amino-6-(1-D-ribitylamino)uracil + Orthophosphate (R07280, EC 3.1.3.104). Catalysed by FMN hydrolase / 5-amino-6-(5-phospho-D-ribitylamino)uracil phosphatase: KF947_10465.
5) New starting compound: D-Ribulose 5-phosphate <=> L-3,4-Dihydroxybutan-2-one 4-phosphate. D-Ribulose 5-phosphate <=> L-3,4-Dihydroxybutan-2-one 4-phosphate + Formate (R07281, EC 4.1.99.12). Catalysed by 3,4-dihydroxy 2-butanone 4-phosphate synthase / GTP cyclohydrolase II: ribB.
6) 5-Amino-6-(1-D-ribitylamino)uracil + L-3,4-Dihydroxybutan-2-one 4-phosphate <=> 6,7-Dimethyl-8-(D-ribityl)lumazine. 5-Amino-6-(1-D-ribitylamino)uracil + L-3,4-Dihydroxybutan-2-one 4-phosphate <=> 6,7-Dimethyl-8-(D-ribityl)lumazine + 2 H2O + Orthophosphate (R04457, EC 2.5.1.78). Catalysed by 6,7-dimethyl-8-ribityllumazine synthase: KF947_04800, ribE (KF947_18840).
7) 6,7-Dimethyl-8-(D-ribityl)lumazine <=> Riboflavin. 2 6,7-Dimethyl-8-(D-ribityl)lumazine <=> Riboflavin + 5-Amino-6-(1-D-ribitylamino)uracil (R00066, EC 2.5.1.9). Catalysed by riboflavin synthase: KF947_21780.
8) Riboflavin <=> FMN. ATP + Riboflavin <=> ADP + FMN (R00549, EC 2.7.1.26). Catalysed by riboflavin kinase / FMN adenylyltransferase: ribF (KF947_07195).
9) FMN <=> FAD. ATP + FMN <=> Diphosphate + FAD (R00161, EC 2.7.7.2). Catalysed by riboflavin kinase / FMN adenylyltransferase: ribF.

Histidine biosynthesis, PRPP => histidine (module M00026, complete in this genome)
1) 5-Phospho-alpha-D-ribose 1-diphosphate <=> 1-(5-Phospho-D-ribosyl)-ATP. 1-(5-Phospho-D-ribosyl)-ATP + Diphosphate <=> ATP + 5-Phospho-alpha-D-ribose 1-diphosphate (R01071, EC 2.4.2.17). Catalysed by ATP phosphoribosyltransferase: KF947_19965.
2) 1-(5-Phospho-D-ribosyl)-ATP <=> Phosphoribosyl-AMP. 1-(5-Phospho-D-ribosyl)-ATP + H2O <=> Phosphoribosyl-AMP + Diphosphate (R04035, EC 3.6.1.31). Catalysed by phosphoribosyl-ATP pyrophosphohydrolase: KF947_06560.
3) Phosphoribosyl-AMP <=> 5-(5-Phospho-D-ribosylaminoformimino)-1-(5-phosphoribosyl)-imidazole-4-carboxamide. Phosphoribosyl-AMP + H2O <=> 5-(5-Phospho-D-ribosylaminoformimino)-1-(5-phosphoribosyl)-imidazole-4-carboxamide (R04037, EC 3.5.4.19). Catalysed by phosphoribosyl-AMP cyclohydrolase: hisI (KF947_00775).
4) 5-(5-Phospho-D-ribosylaminoformimino)-1-(5-phosphoribosyl)-imidazole-4-carboxamide <=> N-(5'-Phospho-D-1'-ribulosylformimino)-5-amino-1-(5''-phospho-D-ribosyl)-4-imidazolecarboxamide (R04640, EC 5.3.1.16). Catalysed by phosphoribosylformimino-5-aminoimidazole carboxamide ribotide isomerase: hisA (KF947_06915).
5) N-(5'-Phospho-D-1'-ribulosylformimino)-5-amino-1-(5''-phospho-D-ribosyl)-4-imidazolecarboxamide <=> D-erythro-1-(Imidazol-4-yl)glycerol 3-phosphate. N-(5'-Phospho-D-1'-ribulosylformimino)-5-amino-1-(5''-phospho-D-ribosyl)-4-imidazolecarboxamide + L-Glutamine <=> D-erythro-1-(Imidazol-4-yl)glycerol 3-phosphate + 1-(5'-Phosphoribosyl)-5-amino-4-imidazolecarboxamide + L-Glutamate (R04558, EC 4.3.2.10). Catalysed by imidazole glycerol-phosphate synthase subunit HisF: hisF (KF947_06920); imidazole glycerol-phosphate synthase subunit HisH: hisH (KF947_06910).
6) D-erythro-1-(Imidazol-4-yl)glycerol 3-phosphate <=> 3-(Imidazol-4-yl)-2-oxopropyl phosphate. D-erythro-1-(Imidazol-4-yl)glycerol 3-phosphate <=> 3-(Imidazol-4-yl)-2-oxopropyl phosphate + H2O (R03457, EC 4.2.1.19). Catalysed by imidazoleglycerol-phosphate dehydratase: hisB (KF947_06905).
7) 3-(Imidazol-4-yl)-2-oxopropyl phosphate <=> L-Histidinol phosphate. L-Histidinol phosphate + 2-Oxoglutarate <=> 3-(Imidazol-4-yl)-2-oxopropyl phosphate + L-Glutamate (R03243, EC 2.6.1.9). Catalysed by histidinol-phosphate aminotransferase: KF947_06960, KF947_15040.
8) L-Histidinol phosphate <=> L-Histidinol. Reaction R03013.
9) L-Histidinol <=> L-Histidinal. L-Histidinol + NAD+ <=> L-Histidinal + NADH + H+ (R03012, EC 1.1.1.23). Catalysed by histidinol dehydrogenase: hisD (KF947_19970).
10) L-Histidinal <=> L-Histidine. L-Histidinal + H2O + NAD+ <=> L-Histidine + NADH + H+ (R01163, EC 1.1.1.23). Catalysed by histidinol dehydrogenase: hisD.

Ubiquinone biosynthesis, prokaryotes, chorismate (+ polyprenyl-PP) => ubiquinol (module M00117, complete in this genome)
1) Chorismate <=> 4-Hydroxybenzoate. 4-Hydroxybenzoate + Pyruvate <=> Chorismate (R01302, EC 4.1.3.40). Catalysed by chorismate lyase: KF947_11115.
2) 4-Hydroxybenzoate + all-trans-Polyprenyl diphosphate <=> 4-Hydroxy-3-polyprenylbenzoate. all-trans-Polyprenyl diphosphate + 4-Hydroxybenzoate <=> 4-Hydroxy-3-polyprenylbenzoate + Diphosphate (R05000, EC 2.5.1.39). Catalysed by 4-hydroxybenzoate polyprenyltransferase: ubiA (KF947_11110).
3) 4-Hydroxy-3-polyprenylbenzoate <=> 2-Polyprenylphenol. 2-Polyprenylphenol + CO2 <=> 4-Hydroxy-3-polyprenylbenzoate (R04985, EC 4.1.1.98). Catalysed by 4-hydroxy-3-polyprenylbenzoate decarboxylase: ubiD (KF947_14395); flavin prenyltransferase: KF947_01890.
4) 2-Polyprenylphenol <=> 2-Polyprenyl-6-hydroxyphenol. 2-Polyprenylphenol + NADPH + H+ + Oxygen <=> 2-Polyprenyl-6-hydroxyphenol + NADP+ + H2O (R08768, EC 1.14.13.240). Catalysed by 2-polyprenylphenol 6-hydroxylase: KF947_11730.
5) 2-Polyprenyl-6-hydroxyphenol <=> 2-Polyprenyl-6-methoxyphenol. 2-Polyprenyl-6-hydroxyphenol + S-Adenosyl-L-methionine <=> 2-Polyprenyl-6-methoxyphenol + S-Adenosyl-L-homocysteine (R08769, EC 2.1.1.222). Catalysed by 2-polyprenyl-6-hydroxyphenyl methylase / 3-demethylubiquinone-9 3-methyltransferase: ubiG (KF947_00865).
6) 2-Polyprenyl-6-methoxyphenol <=> 2-Methoxy-6-all-trans-polyprenyl-1,4-benzoquinol. 2-Polyprenyl-6-methoxyphenol + Oxygen <=> 2-Methoxy-6-all-trans-polyprenyl-1,4-benzoquinol + H2O (R12658, EC 1.14.13.-). Catalysed by 2-octaprenyl-6-methoxyphenol hydroxylase: ubiH (KF947_11725).
7) 2-Methoxy-6-all-trans-polyprenyl-1,4-benzoquinol <=> 5-Methoxy-2-methyl-3-(all-trans-polyprenyl)benzene-1,4-diol. S-Adenosyl-L-methionine + 2-Methoxy-6-all-trans-polyprenyl-1,4-benzoquinol <=> S-Adenosyl-L-homocysteine + 5-Methoxy-2-methyl-3-(all-trans-polyprenyl)benzene-1,4-diol (R09737, EC 2.1.1.201). Catalysed by demethylmenaquinone methyltransferase / 2-methoxy-6-polyprenyl-1,4-benzoquinol methylase: ubiE (KF947_06545).
8) 5-Methoxy-2-methyl-3-(all-trans-polyprenyl)benzene-1,4-diol <=> 3-Demethylubiquinol. 5-Methoxy-2-methyl-3-(all-trans-polyprenyl)benzene-1,4-diol + Reduced acceptor + Oxygen <=> 3-Demethylubiquinol + Acceptor + H2O (R12067, EC 1.14.99.60). Catalysed by 3-demethoxyubiquinol 3-hydroxylase: KF947_15150; 3-demethoxyubiquinol 3-hydroxylase: coq7 (KF947_03650).
9) 3-Demethylubiquinol <=> Ubiquinol. S-Adenosyl-L-methionine + 3-Demethylubiquinol <=> S-Adenosyl-L-homocysteine + Ubiquinol (R12657, EC 2.1.1.64). Catalysed by 2-polyprenyl-6-hydroxyphenyl methylase / 3-demethylubiquinone-9 3-methyltransferase: ubiG.

C5 isoprenoid biosynthesis, non-mevalonate pathway (module M00096, complete in this genome)
1) D-Glyceraldehyde 3-phosphate + Pyruvate <=> 1-Deoxy-D-xylulose 5-phosphate. Pyruvate + D-Glyceraldehyde 3-phosphate <=> 1-Deoxy-D-xylulose 5-phosphate + CO2 (R05636, EC 2.2.1.7). Catalysed by 1-deoxy-D-xylulose-5-phosphate synthase: dxs (KF947_09935).
2) 1-Deoxy-D-xylulose 5-phosphate <=> 2-C-Methyl-D-erythritol 4-phosphate. 2-C-Methyl-D-erythritol 4-phosphate + NADP+ <=> 1-Deoxy-D-xylulose 5-phosphate + NADPH + H+ (R05688, EC 1.1.1.267). Catalysed by 1-deoxy-D-xylulose-5-phosphate reductoisomerase: ispC (KF947_14325).
3) 2-C-Methyl-D-erythritol 4-phosphate <=> 4-(Cytidine 5'-diphospho)-2-C-methyl-D-erythritol. 2-C-Methyl-D-erythritol 4-phosphate + CTP <=> 4-(Cytidine 5'-diphospho)-2-C-methyl-D-erythritol + Diphosphate (R05633, EC 2.7.7.60). Catalysed by 2-C-methyl-D-erythritol 4-phosphate cytidylyltransferase: KF947_05515.
4) 4-(Cytidine 5'-diphospho)-2-C-methyl-D-erythritol <=> 2-Phospho-4-(cytidine 5'-diphospho)-2-C-methyl-D-erythritol. 4-(Cytidine 5'-diphospho)-2-C-methyl-D-erythritol + ATP <=> 2-Phospho-4-(cytidine 5'-diphospho)-2-C-methyl-D-erythritol + ADP (R05634, EC 2.7.1.148). Catalysed by 4-diphosphocytidyl-2-C-methyl-D-erythritol kinase: ispE (KF947_04360).
5) 2-Phospho-4-(cytidine 5'-diphospho)-2-C-methyl-D-erythritol <=> 2-C-Methyl-D-erythritol 2,4-cyclodiphosphate. 2-Phospho-4-(cytidine 5'-diphospho)-2-C-methyl-D-erythritol <=> 2-C-Methyl-D-erythritol 2,4-cyclodiphosphate + CMP (R05637, EC 4.6.1.12). Catalysed by 2-C-methyl-D-erythritol 2,4-cyclodiphosphate synthase: ispF (KF947_05510).
6) 2-C-Methyl-D-erythritol 2,4-cyclodiphosphate <=> 1-Hydroxy-2-methyl-2-butenyl 4-diphosphate. 2-C-Methyl-D-erythritol 2,4-cyclodiphosphate + 2 Reduced ferredoxin <=> 1-Hydroxy-2-methyl-2-butenyl 4-diphosphate + H2O + 2 Oxidized ferredoxin (R08689, EC 1.17.7.1). Catalysed by (E)-4-hydroxy-3-methylbut-2-enyl-diphosphate synthase: ispG (KF947_14905). Alternatively: 1-Hydroxy-2-methyl-2-butenyl 4-diphosphate + H2O + Oxidized flavodoxin <=> 2-C-Methyl-D-erythritol 2,4-cyclodiphosphate + Reduced flavodoxin (R10859, EC 1.17.7.3). Catalysed by (E)-4-hydroxy-3-methylbut-2-enyl-diphosphate synthase: ispG.
7) 1-Hydroxy-2-methyl-2-butenyl 4-diphosphate <=> Isopentenyl diphosphate. 1-Hydroxy-2-methyl-2-butenyl 4-diphosphate + 2 Reduced ferredoxin + 2 H+ <=> Isopentenyl diphosphate + 2 Oxidized ferredoxin + H2O (R05884, EC 1.17.7.4). Catalysed by 4-hydroxy-3-methylbut-2-en-1-yl diphosphate reductase: ispH (KF947_07175).
8) Isopentenyl diphosphate <=> Dimethylallyl diphosphate (R01123, EC 5.3.3.2). Catalysed by isopentenyl-diphosphate Delta-isomerase: fni (KF947_15860).

Shikimate pathway, phosphoenolpyruvate + erythrose-4P => chorismate (module M00022, complete in this genome)
1) Phosphoenolpyruvate + D-Erythrose 4-phosphate <=> 2-Dehydro-3-deoxy-D-arabino-heptonate 7-phosphate. Phosphoenolpyruvate + D-Erythrose 4-phosphate + H2O <=> 2-Dehydro-3-deoxy-D-arabino-heptonate 7-phosphate + Orthophosphate (R01826, EC 2.5.1.54). Catalysed by 3-deoxy-7-phosphoheptulonate synthase: KF947_14405, KF947_20430.
2) 2-Dehydro-3-deoxy-D-arabino-heptonate 7-phosphate <=> 3-Dehydroquinate. 2-Dehydro-3-deoxy-D-arabino-heptonate 7-phosphate <=> 3-Dehydroquinate + Orthophosphate (R03083, EC 4.2.3.4). Catalysed by 3-dehydroquinate synthase: aroB (KF947_15260).
3) 3-Dehydroquinate <=> 3-Dehydroshikimate. 3-Dehydroquinate <=> 3-Dehydroshikimate + H2O (R03084, EC 4.2.1.10). Catalysed by 3-dehydroquinate dehydratase II: aroQ (KF947_11000).
4) 3-Dehydroshikimate <=> Shikimate. Shikimate + NADP+ <=> 3-Dehydroshikimate + NADPH + H+ (R02413, EC 1.1.1.25). Catalysed by shikimate dehydrogenase: aroE (KF947_14865).
5) Shikimate <=> Shikimate 3-phosphate. ATP + Shikimate <=> ADP + Shikimate 3-phosphate (R02412, EC 2.7.1.71). Catalysed by shikimate kinase: aroK (KF947_15255).
6) Shikimate 3-phosphate <=> 5-O-(1-Carboxyvinyl)-3-phosphoshikimate. Phosphoenolpyruvate + Shikimate 3-phosphate <=> Orthophosphate + 5-O-(1-Carboxyvinyl)-3-phosphoshikimate (R03460, EC 2.5.1.19). Catalysed by cyclohexadieny/prephenate dehydrogenase / 3-phosphoshikimate 1-carboxyvinyltransferase: KF947_01550.
7) 5-O-(1-Carboxyvinyl)-3-phosphoshikimate <=> Chorismate. 5-O-(1-Carboxyvinyl)-3-phosphoshikimate <=> Chorismate + Orthophosphate (R01714, EC 4.2.3.5). Catalysed by chorismate synthase: aroC (KF947_03550).

Tryptophan biosynthesis, chorismate => tryptophan (module M00023, complete in this genome)
1) Chorismate <=> Anthranilate. Chorismate + Ammonia <=> Anthranilate + Pyruvate + H2O (R00985, EC 4.1.3.27). Catalysed by anthranilate synthase component I: KF947_20545; anthranilate synthase component II: KF947_03365, KF947_20540. Alternatively: Chorismate + L-Glutamine <=> Anthranilate + Pyruvate + L-Glutamate (R00986, EC 4.1.3.27). Catalysed by anthranilate synthase component I: KF947_20545; anthranilate synthase component II: KF947_03365, KF947_20540.
2) Anthranilate <=> N-(5-Phospho-D-ribosyl)anthranilate. N-(5-Phospho-D-ribosyl)anthranilate + Diphosphate <=> Anthranilate + 5-Phospho-alpha-D-ribose 1-diphosphate (R01073, EC 2.4.2.18). Catalysed by anthranilate phosphoribosyltransferase: trpD (KF947_03360).
3) N-(5-Phospho-D-ribosyl)anthranilate <=> 1-(2-Carboxyphenylamino)-1-deoxy-D-ribulose 5-phosphate (R03509, EC 5.3.1.24). Catalysed by phosphoribosylanthranilate isomerase: KF947_21610.
4) 1-(2-Carboxyphenylamino)-1-deoxy-D-ribulose 5-phosphate <=> Indoleglycerol phosphate. 1-(2-Carboxyphenylamino)-1-deoxy-D-ribulose 5-phosphate <=> Indoleglycerol phosphate + CO2 + H2O (R03508, EC 4.1.1.48). Catalysed by indole-3-glycerol phosphate synthase: trpC (KF947_03355).
5) Indoleglycerol phosphate <=> L-Tryptophan. L-Serine + Indoleglycerol phosphate <=> L-Tryptophan + D-Glyceraldehyde 3-phosphate + H2O (R02722, EC 4.2.1.20). Catalysed by tryptophan synthase alpha chain: trpA (KF947_04200), trpA (KF947_21620); tryptophan synthase beta chain: trpB (KF947_04205), trpB (KF947_21615).

Glyoxylate cycle (module M00012, complete in this genome)
1) Acetyl-CoA + Oxaloacetate <=> Citrate. Citrate + CoA <=> Acetyl-CoA + H2O + Oxaloacetate (R00351, EC 2.3.3.1, 2.3.3.5). Catalysed by citrate synthase: gltA (KF947_17985); 2-methylcitrate synthase: prpC (KF947_03270).
2) Citrate <=> cis-Aconitate. Citrate <=> cis-Aconitate + H2O (R01325, EC 4.2.1.3). Catalysed by aconitate hydratase 2 / 2-methylisocitrate dehydratase: acnB (KF947_21895); aconitate hydratase A / 2-methylisocitrate dehydratase: acnA (KF947_07050).
3) cis-Aconitate <=> Isocitrate. Isocitrate <=> cis-Aconitate + H2O (R01900, EC 4.2.1.3). Catalysed by aconitate hydratase 2 / 2-methylisocitrate dehydratase: acnB; aconitate hydratase A / 2-methylisocitrate dehydratase: acnA.
4) Isocitrate <=> Glyoxylate. Isocitrate <=> Succinate + Glyoxylate (R00479, EC 4.1.3.1). Catalysed by isocitrate/methylisocitrate lyase: KF947_18195.
5) Acetyl-CoA + Glyoxylate <=> (S)-Malate. (S)-Malate + CoA <=> Acetyl-CoA + H2O + Glyoxylate (R00472, EC 2.3.3.9). Catalysed by malate synthase: KF947_10230.
6) (S)-Malate <=> Oxaloacetate. (S)-Malate + NAD+ <=> Oxaloacetate + NADH + H+ (R00342, EC 1.1.1.37). Catalysed by malate dehydrogenase: KF947_19055.

Threonine biosynthesis, aspartate => homoserine => threonine (module M00018, complete in this genome)
1) L-Aspartate <=> 4-Phospho-L-aspartate. ATP + L-Aspartate <=> ADP + 4-Phospho-L-aspartate (R00480, EC 2.7.2.4). Catalysed by aspartate kinase: KF947_15320.
2) 4-Phospho-L-aspartate <=> L-Aspartate 4-semialdehyde. L-Aspartate 4-semialdehyde + Orthophosphate + NADP+ <=> 4-Phospho-L-aspartate + NADPH + H+ (R02291, EC 1.2.1.11). Catalysed by aspartate-semialdehyde dehydrogenase: asd (KF947_21595).
3) L-Aspartate 4-semialdehyde <=> L-Homoserine. L-Homoserine + NAD+ <=> L-Aspartate 4-semialdehyde + NADH + H+ (R01773, EC 1.1.1.3). Catalysed by homoserine dehydrogenase: KF947_14080. Alternatively: L-Homoserine + NADP+ <=> L-Aspartate 4-semialdehyde + NADPH + H+ (R01775, EC 1.1.1.3). Catalysed by homoserine dehydrogenase: KF947_14080.
4) L-Homoserine <=> O-Phospho-L-homoserine. ATP + L-Homoserine <=> ADP + O-Phospho-L-homoserine (R01771, EC 2.7.1.39). Catalysed by homoserine kinase type II: KF947_06845.
5) O-Phospho-L-homoserine <=> L-Threonine. O-Phospho-L-homoserine + H2O <=> L-Threonine + Orthophosphate (R01466, EC 4.2.3.1). Catalysed by threonine synthase: KF947_14085.

Lycopene biosynthesis, geranylgeranyl-PP => lycopene (module M00097, complete in this genome)
1) Geranylgeranyl diphosphate <=> Prephytoene diphosphate. 2 Geranylgeranyl diphosphate <=> Diphosphate + Prephytoene diphosphate (R02065, EC 2.5.1.32). Catalysed by 15-cis-phytoene synthase: KF947_15845.
2) Prephytoene diphosphate <=> 15-cis-Phytoene. Prephytoene diphosphate <=> Diphosphate + 15-cis-Phytoene (R04218, EC 2.5.1.32). Catalysed by 15-cis-phytoene synthase: KF947_15845.
3) 15-cis-Phytoene <=> 15,9'-dicis-Phytofluene. Reaction R09653.
4) 15,9'-dicis-Phytofluene <=> 9,15,9'-tricis-zeta-Carotene. Reaction R09654.
5) 9,15,9'-tricis-zeta-Carotene <=> 9,9'-dicis-zeta-Carotene. Reaction R09655.
6) 9,9'-dicis-zeta-Carotene <=> 7,9,9'-tricis-Neurosporene. Reaction R09656.
7) 7,9,9'-tricis-Neurosporene <=> 7,9,7',9'-tetracis-Lycopene. Reaction R09658.
8) 7,9,7',9'-tetracis-Lycopene <=> Lycopene. Reaction R07512.
9) From the product of step 2: 15-cis-Phytoene <=> all-trans-Phytofluene. 15-cis-Phytoene + Acceptor <=> all-trans-Phytofluene + Reduced acceptor (R09692, EC 1.3.99.28, 1.3.99.29, 1.3.99.31). Catalysed by phytoene desaturase: KF947_15850.
10) all-trans-Phytofluene <=> all-trans-zeta-Carotene. all-trans-Phytofluene + Acceptor <=> all-trans-zeta-Carotene + Reduced acceptor (R04787, EC 1.3.99.28, 1.3.99.29, 1.3.99.31). Catalysed by phytoene desaturase: KF947_15850.
11) all-trans-zeta-Carotene <=> all-trans-Neurosporene. all-trans-zeta-Carotene + Reduced acceptor + Oxygen <=> all-trans-Neurosporene + 2 H2O + Acceptor (R04798, EC 1.3.99.26, 1.3.99.28, 1.3.99.31). Catalysed by phytoene desaturase: KF947_15850.
12) all-trans-Neurosporene <=> Lycopene. all-trans-Neurosporene + Reduced acceptor + Oxygen <=> Lycopene + Acceptor + 2 H2O (R04800, EC 1.3.99.26, 1.3.99.31). Catalysed by phytoene desaturase: KF947_15850.

Pantothenate biosynthesis, valine/L-aspartate => pantothenate (module M00119, complete in this genome)
1) L-Valine <=> 3-Methyl-2-oxobutanoic acid. Reaction R01214 (KF947_14505, KF947_15035), as in step 5 of module M00019.
2) 3-Methyl-2-oxobutanoic acid <=> 2-Dehydropantoate. 5,10-Methylenetetrahydrofolate + 3-Methyl-2-oxobutanoic acid + H2O <=> Tetrahydrofolate + 2-Dehydropantoate (R01226, EC 2.1.2.11). Catalysed by 3-methyl-2-oxobutanoate hydroxymethyltransferase: panB (KF947_13370).
3) 2-Dehydropantoate <=> (R)-Pantoate. (R)-Pantoate + NADP+ <=> 2-Dehydropantoate + NADPH + H+ (R02472, EC 1.1.1.169). Catalysed by 2-dehydropantoate 2-reductase: KF947_20650.
4) New starting compound: L-Aspartate <=> beta-Alanine. L-Aspartate <=> beta-Alanine + CO2 (R00489, EC 4.1.1.11). Catalysed by aspartate 1-decarboxylase: KF947_13360.
5) (R)-Pantoate + beta-Alanine <=> Pantothenate. ATP + (R)-Pantoate + beta-Alanine <=> AMP + Diphosphate + Pantothenate (R02473, EC 6.3.2.1). Catalysed by pantoate--beta-alanine ligase: panC (KF947_13365).

Leucine biosynthesis, 2-oxoisovalerate => 2-oxoisocaproate (module M00432, complete in this genome)
1) 3-Methyl-2-oxobutanoic acid + Acetyl-CoA <=> alpha-Isopropylmalate. alpha-Isopropylmalate + CoA <=> Acetyl-CoA + 3-Methyl-2-oxobutanoic acid + H2O (R01213, EC 2.3.3.13). Catalysed by 2-isopropylmalate synthase: KF947_05560, leuA (KF947_19620).
2) alpha-Isopropylmalate <=> (2R,3S)-3-Isopropylmalate. alpha-Isopropylmalate <=> 2-Isopropylmaleate + H2O (R03968, EC 4.2.1.33). Catalysed by 3-isopropylmalate/(R)-2-methylmalate dehydratase large subunit: leuC (KF947_14655), leuC (KF947_21580); 3-isopropylmalate/(R)-2-methylmalate dehydratase small subunit: leuD (KF947_14660), leuD (KF947_21585). Then: (2R,3S)-3-Isopropylmalate <=> 2-Isopropylmaleate + H2O (R04001, EC 4.2.1.33). Catalysed by 3-isopropylmalate/(R)-2-methylmalate dehydratase large subunit: leuC; 3-isopropylmalate/(R)-2-methylmalate dehydratase small subunit: leuD.
3) (2R,3S)-3-Isopropylmalate => 4-Methyl-2-oxopentanoate. (2R,3S)-3-Isopropylmalate + NAD+ <=> (2S)-2-Isopropyl-3-oxosuccinate + NADH + H+ (R04426, EC 1.1.1.85). Catalysed by 3-isopropylmalate dehydrogenase: leuB (KF947_21590). Then: 4-Methyl-2-oxopentanoate + CO2 <=> (2S)-2-Isopropyl-3-oxosuccinate (R01652). Non-enzymatic.

dTDP-L-Rha biosynthesis, Glc-1P => dTDP-L-Rha (module M00793, complete in this genome)
1) D-Glucose 1-phosphate <=> dTDP-glucose. dTTP + D-Glucose 1-phosphate <=> Diphosphate + dTDP-glucose (R02328, EC 2.7.7.24). Catalysed by glucose-1-phosphate thymidylyltransferase: rfbA (KF947_18715).
2) dTDP-glucose <=> dTDP-4-oxo-6-deoxy-D-glucose. dTDP-glucose <=> dTDP-4-oxo-6-deoxy-D-glucose + H2O (R06513, EC 4.2.1.46). Catalysed by dTDP-glucose 4,6-dehydratase: rfbB (KF947_18705).
3) dTDP-4-oxo-6-deoxy-D-glucose <=> dTDP-4-dehydro-beta-L-rhamnose (R06514, EC 5.1.3.13). Catalysed by dTDP-4-dehydrorhamnose 3,5-epimerase: KF947_07260, rfbC (KF947_18720).
4) dTDP-4-dehydro-beta-L-rhamnose <=> dTDP-L-rhamnose. dTDP-L-rhamnose + NADP+ <=> dTDP-4-dehydro-beta-L-rhamnose + NADPH + H+ (R02777, EC 1.1.1.133). Catalysed by dTDP-4-dehydrorhamnose reductase: KF947_12285, rfbD (KF947_18710).

Zeaxanthin biosynthesis, lycopene => beta-carotene => zeaxanthin (module M01045, complete in this genome)
1) Lycopene <=> gamma-Carotene (R05341, EC 5.5.1.19). Catalysed by lycopene beta-cyclase: crtY (KF947_15855).
2) gamma-Carotene <=> beta-Carotene (R03824, EC 5.5.1.19). Catalysed by lycopene beta-cyclase: crtY.
3) beta-Carotene <=> beta-Cryptoxanthin. beta-Carotene + 2 Reduced ferredoxin + H+ + Oxygen <=> beta-Cryptoxanthin + 2 Oxidized ferredoxin + H2O (R07558, EC 1.14.15.24). Catalysed by beta-carotene 3-hydroxylase: KF947_15865.
4) beta-Cryptoxanthin <=> Zeaxanthin. beta-Cryptoxanthin + 2 Reduced ferredoxin + H+ + Oxygen <=> Zeaxanthin + 2 Oxidized ferredoxin + H2O (R07559, EC 1.14.15.24). Catalysed by beta-carotene 3-hydroxylase: KF947_15865.

C10-C20 isoprenoid biosynthesis, bacteria (module M00364, complete in this genome)
1) Dimethylallyl diphosphate + Isopentenyl diphosphate <=> Geranyl diphosphate. Dimethylallyl diphosphate + Isopentenyl diphosphate <=> Diphosphate + Geranyl diphosphate (R01658, EC 2.5.1.1). Catalysed by geranylgeranyl diphosphate synthase, type II: ispA (KF947_09930), KF947_15880.
2) Geranyl diphosphate + Isopentenyl diphosphate <=> trans,trans-Farnesyl diphosphate. Geranyl diphosphate + Isopentenyl diphosphate <=> Diphosphate + trans,trans-Farnesyl diphosphate (R02003, EC 2.5.1.10). Catalysed by geranylgeranyl diphosphate synthase, type II: ispA, KF947_15880.
3) trans,trans-Farnesyl diphosphate + Isopentenyl diphosphate <=> Geranylgeranyl diphosphate. trans,trans-Farnesyl diphosphate + Isopentenyl diphosphate <=> Diphosphate + Geranylgeranyl diphosphate (R02061, EC 2.5.1.29). Catalysed by geranylgeranyl diphosphate synthase, type II: ispA, KF947_15880.

Menaquinone biosynthesis, chorismate (+ polyprenyl-PP) => menaquinol (module M00116, partly present)
1) Chorismate <=> Isochorismate (R01717, EC 5.4.4.2). Catalysed by menaquinone-specific isochorismate synthase: KF947_08180.
